One subsystem of 553199.9 (emmamglass/PATHGENN), a genome-scale metabolic model of Cutibacterium acnes SK137: 11 reactions and 23 genes.
The model file names no subsystems; reactions are grouped by the subsystem or pathway that their identifiers have in BiGG, VMH, KEGG or MetaCyc, so a group may be only a fragment of its pathway.
Identifiers like afw:Anae109_2677 are KEGG genes, often of other species, which seem to stand in for this genome's matching genes.

- (R)-3-Hydroxybutanoyl-CoA <-> H2O + Crotonyl-CoA in the cytosol. (3R)-3-Hydroxybutanoyl-CoA hydro-lyase (EC 4.2.1.55), encoded by afw:Anae109_2677.
- 4-Hydroxy-2-oxoglutarate <-> Glyoxalate + Pyruvate in the cytosol. 2-Keto-4-Hydroxyglutaric Aldolase (EC 4.1.3.16, 4.1.3.42), encoded by pak:HMPREF0675_3412 or pak:HMPREF0675_5194.
- NAD + Glycolate <-> NADH + Glyoxalate + H+ in the cytosol. Glycolate dehydrogenase (NAD) (EC 1.1.1.26, 1.1.1.29, 1.1.99.14), encoded by paw:PAZ_c23440.
- Oxalate + H+ -> CO2 + Formate in the cytosol. Oxalate Decarboxylase (EC 4.1.1.2), encoded by sno:Snov_3533.
- NAD + Formate -> NADH + CO2 in the cytosol. Nad+ Oxidoreductase (EC 1.17.1.9, 1.2.1.2), encoded by dsf:UWK_01281 or pfla:Pflav_032410 or ttr:Tter_1538.
- H2O + 10-Formyltetrahydrofolate <-> Formate + H+ + Tetrahydrofolate in the cytosol. Formyltetrahydrofolate Hydrolase (EC 3.5.1.10), encoded by pac:PPA1739.
- NAD + Glycine + Tetrahydrofolate <-> 5-10-Methylenetetrahydrofolate + NADH + CO2 + NH3 in the cytosol. Aminomethyltransferase (EC 1.4.4.2, 1.8.1.4, 2.1.2.10), encoded by pak:HMPREF0675_4290 or pak:HMPREF0675_4146 or pav:TIA2EST22_03765 or dru:Desru_3401 or mac:MA_1652 or pak:HMPREF0675_3810 or naj:B1756_10535 or pak:HMPREF0675_3811.
- 2-Phosphoglycolate + H2O -> Phosphate + Glycolate in the cytosol. Phosphoglycolate Phosphatase, Glyoxysomal (EC 3.1.3.18), encoded by cgy:CGLY_10085.
- Glycolate + O2 -> H2O2 + Glyoxalate in the cytosol. (S)-2-Hydroxy-Acid Oxidase (EC 1.1.3.15), encoded by ftc:DA46_2021 or pak:HMPREF0675_3844 or dsa:Desal_2571.
- Ethylmalonyl-CoA <-> (2R)-ethylmalonyl-CoA in the cytosol. (2S)-ethylmalonyl-CoA epimerase (EC 5.1.99.1), encoded by pak:HMPREF0675_4166.
- 2 H2O2 -> 2 H2O + O2 in the cytosol. CAT (EC 1.11.1.21, 1.11.1.6), encoded by pak:HMPREF0675_3100.

Genes: afw:Anae109_2677, pak:HMPREF0675_3412, pak:HMPREF0675_5194, pak:HMPREF0675_4290, pak:HMPREF0675_4146, pav:TIA2EST22_03765, dru:Desru_3401, mac:MA_1652, pak:HMPREF0675_3810, naj:B1756_10535, pak:HMPREF0675_3811, dsf:UWK_01281, pfla:Pflav_032410, ttr:Tter_1538, ftc:DA46_2021, pak:HMPREF0675_3844, dsa:Desal_2571, sno:Snov_3533, cgy:CGLY_10085, pak:HMPREF0675_4166, paw:PAZ_c23440, pak:HMPREF0675_3100, pac:PPA1739

Subsystem: Glyoxylate and dicarboxylate metabolism